2023-04-19_First_EC_model (eljungqvist/eciGEL): Fatty Acid Degradation
Organism: an organism or community that the file does not name
41 reactions and 12 genes.
The model file names no subsystems; reactions are grouped by the subsystem or pathway that their identifiers have in BiGG, VMH, KEGG or MetaCyc, so a group may be only a fragment of its pathway.

reaction | equation | compartment | EC | gene rule | PMID
palmitoyl-CoA:electron-transfer flavoprotein 2,3-oxidoreductase | FADH2 + trans-Hexadec-2-enoyl-CoA => FAD + H+ + Palmitoyl-CoA | cytosol | 1.3.3.6, 1.3.8.7, 1.3.8.8, 1.3.8.9 | G_IB49_16825 | -
palmitoyl-CoA:electron-transfer flavoprotein 2,3-oxidoreductase | FADH2 + trans-Hexadec-2-enoyl-CoA => FAD + H+ + Palmitoyl-CoA | cytosol | 1.3.3.6, 1.3.8.7, 1.3.8.8, 1.3.8.9 | G_IB49_15415 | -
palmitoyl-CoA:electron-transfer flavoprotein 2,3-oxidoreductase | FADH2 + trans-Hexadec-2-enoyl-CoA => FAD + H+ + Palmitoyl-CoA | cytosol | 1.3.3.6, 1.3.8.7, 1.3.8.8, 1.3.8.9 | G_IB49_05755 | -
octanoyl-CoA:electron-transfer flavoprotein 2-oxidoreductase | FADH2 + trans-Oct-2-enoyl-CoA => FAD + H+ + Octanoyl-CoA | cytosol | 1.3.3.6, 1.3.8.7, 1.3.8.8, 1.3.99.- | G_IB49_16825 | -
octanoyl-CoA:electron-transfer flavoprotein 2-oxidoreductase | FADH2 + trans-Oct-2-enoyl-CoA => FAD + H+ + Octanoyl-CoA | cytosol | 1.3.3.6, 1.3.8.7, 1.3.8.8, 1.3.99.- | G_IB49_15415 | -
octanoyl-CoA:electron-transfer flavoprotein 2-oxidoreductase | FADH2 + trans-Oct-2-enoyl-CoA => FAD + H+ + Octanoyl-CoA | cytosol | 1.3.3.6, 1.3.8.7, 1.3.8.8, 1.3.99.- | G_IB49_05755 | -
lauroyl-CoA:electron-transfer flavoprotein 2,3-oxidoreductase | FADH2 + 2-trans-Dodecenoyl-CoA => FAD + H+ + Lauroyl-CoA | cytosol | 1.3.3.6, 1.3.8.7, 1.3.8.8, 1.3.99.- | G_IB49_16825 | -
lauroyl-CoA:electron-transfer flavoprotein 2,3-oxidoreductase | FADH2 + 2-trans-Dodecenoyl-CoA => FAD + H+ + Lauroyl-CoA | cytosol | 1.3.3.6, 1.3.8.7, 1.3.8.8, 1.3.99.- | G_IB49_15415 | -
lauroyl-CoA:electron-transfer flavoprotein 2,3-oxidoreductase | FADH2 + 2-trans-Dodecenoyl-CoA => FAD + H+ + Lauroyl-CoA | cytosol | 1.3.3.6, 1.3.8.7, 1.3.8.8, 1.3.99.- | G_IB49_05755 | -
tetradecanoyl-CoA:electron-transfer flavoprotein 2,3-oxidoreductase | FADH2 + trans-Tetradec-2-enoyl-CoA => FAD + H+ + Tetradecanoyl-CoA | cytosol | 1.3.3.6, 1.3.8.7, 1.3.8.8, 1.3.8.9 | G_IB49_16825 | -
tetradecanoyl-CoA:electron-transfer flavoprotein 2,3-oxidoreductase | FADH2 + trans-Tetradec-2-enoyl-CoA => FAD + H+ + Tetradecanoyl-CoA | cytosol | 1.3.3.6, 1.3.8.7, 1.3.8.8, 1.3.8.9 | G_IB49_15415 | -
tetradecanoyl-CoA:electron-transfer flavoprotein 2,3-oxidoreductase | FADH2 + trans-Tetradec-2-enoyl-CoA => FAD + H+ + Tetradecanoyl-CoA | cytosol | 1.3.3.6, 1.3.8.7, 1.3.8.8, 1.3.8.9 | G_IB49_05755 | -
hexanoyl-CoA:electron-transfer flavoprotein 2,3-oxidoreductase | FADH2 + trans-Hex-2-enoyl-CoA => FAD + H+ + Hexanoyl-CoA | cytosol | 1.3.3.6, 1.3.8.1, 1.3.8.7, 1.3.8.8 | G_IB49_09520 | -
hexanoyl-CoA:electron-transfer flavoprotein 2,3-oxidoreductase | FADH2 + trans-Hex-2-enoyl-CoA => FAD + H+ + Hexanoyl-CoA | cytosol | 1.3.3.6, 1.3.8.1, 1.3.8.7, 1.3.8.8 | G_IB49_16825 | -
hexanoyl-CoA:electron-transfer flavoprotein 2,3-oxidoreductase | FADH2 + trans-Hex-2-enoyl-CoA => FAD + H+ + Hexanoyl-CoA | cytosol | 1.3.3.6, 1.3.8.1, 1.3.8.7, 1.3.8.8 | G_IB49_15415 | -
hexanoyl-CoA:electron-transfer flavoprotein 2,3-oxidoreductase | FADH2 + trans-Hex-2-enoyl-CoA => FAD + H+ + Hexanoyl-CoA | cytosol | 1.3.3.6, 1.3.8.1, 1.3.8.7, 1.3.8.8 | G_IB49_05755 | -
decanoyl-CoA:electron-transfer flavoprotein 2,3-oxidoreductase | FADH2 + trans-Dec-2-enoyl-CoA => FAD + H+ + Decanoyl-CoA | cytosol | 1.3.3.6, 1.3.8.7, 1.3.8.8, 1.3.99.- | G_IB49_16825 | -
decanoyl-CoA:electron-transfer flavoprotein 2,3-oxidoreductase | FADH2 + trans-Dec-2-enoyl-CoA => FAD + H+ + Decanoyl-CoA | cytosol | 1.3.3.6, 1.3.8.7, 1.3.8.8, 1.3.99.- | G_IB49_15415 | -
decanoyl-CoA:electron-transfer flavoprotein 2,3-oxidoreductase | FADH2 + trans-Dec-2-enoyl-CoA => FAD + H+ + Decanoyl-CoA | cytosol | 1.3.3.6, 1.3.8.7, 1.3.8.8, 1.3.99.- | G_IB49_05755 | -
acetyl-CoA:acetyl-CoA C-acetyltransferase | 2 Acetyl-CoA => CoA + Acetoacetyl-CoA | cytosol | 2.3.1.9, 2.3.1.16 | G_IB49_09535 | -
acetyl-CoA:acetyl-CoA C-acetyltransferase (reversible) | CoA + Acetoacetyl-CoA => 2 Acetyl-CoA | cytosol | 2.3.1.9, 2.3.1.16 | G_IB49_09535 | -
acetyl-CoA:acetyl-CoA C-acetyltransferase | 2 Acetyl-CoA => CoA + Acetoacetyl-CoA | cytosol | 2.3.1.9, 2.3.1.16 | G_IB49_01860 | -
acetyl-CoA:acetyl-CoA C-acetyltransferase (reversible) | CoA + Acetoacetyl-CoA => 2 Acetyl-CoA | cytosol | 2.3.1.9, 2.3.1.16 | G_IB49_01860 | -
acetyl-CoA:acetyl-CoA C-acetyltransferase | 2 Acetyl-CoA => CoA + Acetoacetyl-CoA | cytosol | 2.3.1.9, 2.3.1.16 | G_IB49_07135 | -
acetyl-CoA:acetyl-CoA C-acetyltransferase (reversible) | CoA + Acetoacetyl-CoA => 2 Acetyl-CoA | cytosol | 2.3.1.9, 2.3.1.16 | G_IB49_07135 | -
acetyl-CoA:acetyl-CoA C-acetyltransferase | 2 Acetyl-CoA => CoA + Acetoacetyl-CoA | cytosol | 2.3.1.9, 2.3.1.16 | G_IB49_05740 | -
acetyl-CoA:acetyl-CoA C-acetyltransferase (reversible) | CoA + Acetoacetyl-CoA => 2 Acetyl-CoA | cytosol | 2.3.1.9, 2.3.1.16 | G_IB49_05740 | -
butanoyl-CoA:electron-transfer flavoprotein 2,3-oxidoreductase | Crotonoyl-CoA + FADH2 => FAD + H+ + Butanoyl-CoA | cytosol | 1.3.3.6, 1.3.8.1, 1.3.8.7, 1.3.99.- | G_IB49_09520 | -
butanoyl-CoA:electron-transfer flavoprotein 2,3-oxidoreductase | Crotonoyl-CoA + FADH2 => FAD + H+ + Butanoyl-CoA | cytosol | 1.3.3.6, 1.3.8.1, 1.3.8.7, 1.3.99.- | G_IB49_15415 | -
butanoyl-CoA:electron-transfer flavoprotein 2,3-oxidoreductase | Crotonoyl-CoA + FADH2 => FAD + H+ + Butanoyl-CoA | cytosol | 1.3.3.6, 1.3.8.1, 1.3.8.7, 1.3.99.- | G_IB49_05755 | -
glutaryl-CoA:electron-transfer flavoprotein 2,3-oxidoreductase (decarboxylating) | CO2 + Crotonoyl-CoA + FADH2 => FAD + 2 H+ + Glutaryl-CoA | cytosol | 1.3.8.6 | G_IB49_12835 | -
(S)-3-hydroxybutanoyl-CoA hydro-lyase | (S)-3-Hydroxybutanoyl-CoA => H2O + Crotonoyl-CoA | cytosol | 4.2.1.17 | G_IB49_09530 | -
(S)-3-hydroxybutanoyl-CoA hydro-lyase (reversible) | H2O + Crotonoyl-CoA => (S)-3-Hydroxybutanoyl-CoA | cytosol | 4.2.1.17 | G_IB49_09530 | -
(S)-3-hydroxybutanoyl-CoA hydro-lyase | (S)-3-Hydroxybutanoyl-CoA => H2O + Crotonoyl-CoA | cytosol | 4.2.1.17 | G_IB49_18375 | -
(S)-3-hydroxybutanoyl-CoA hydro-lyase (reversible) | H2O + Crotonoyl-CoA => (S)-3-Hydroxybutanoyl-CoA | cytosol | 4.2.1.17 | G_IB49_18375 | -
(S)-3-hydroxybutanoyl-CoA hydro-lyase | (S)-3-Hydroxybutanoyl-CoA => H2O + Crotonoyl-CoA | cytosol | 4.2.1.17 | G_IB49_05315 | -
(S)-3-hydroxybutanoyl-CoA hydro-lyase (reversible) | H2O + Crotonoyl-CoA => (S)-3-Hydroxybutanoyl-CoA | cytosol | 4.2.1.17 | G_IB49_05315 | -
(S)-3-Hydroxybutanoyl-CoA 3-epimerase | (S)-3-Hydroxybutanoyl-CoA => (R)-3-Hydroxybutanoyl-CoA | cytosol | 5.1.2.3 | G_IB49_09530 | -
(S)-3-Hydroxybutanoyl-CoA 3-epimerase (reversible) | (R)-3-Hydroxybutanoyl-CoA => (S)-3-Hydroxybutanoyl-CoA | cytosol | 5.1.2.3 | G_IB49_09530 | -
cis,cis-3,6-Dodecadienoyl-CoA delta3-cis-delta2-trans-isomerase | cis,cis-3,6-Dodecadienoyl-CoA => trans,cis-Lauro-2,6-dienoyl-CoA | cytosol | 5.3.3.8 | G_IB49_09530 | -
cis,cis-3,6-Dodecadienoyl-CoA delta3-cis-delta2-trans-isomerase (reversible) | trans,cis-Lauro-2,6-dienoyl-CoA => cis,cis-3,6-Dodecadienoyl-CoA | cytosol | 5.3.3.8 | G_IB49_09530 | -

Genes: G_IB49_09535, G_IB49_01860, G_IB49_07135, G_IB49_05740, G_IB49_09520, G_IB49_15415, G_IB49_05755, G_IB49_16825, G_IB49_12835, G_IB49_09530, G_IB49_18375, G_IB49_05315